Keratan sulfate biosynthesis in Homo sapiens
Subsystem of blankName (saracardoso/Metabolic_Models), a genome-scale metabolic model of Homo sapiens. It holds 59 reactions and 22 genes.

1. MAR07335, EC 2.4.99.6
   CMP-N-acetylneuraminate + l2fn2m2masn -> CMP + H+ + keratan sulfate I biosynthesis, precursor 1  (Golgi apparatus)
   Genes: ST3GAL4 or ST3GAL3 Closed in the default model.

2. MAR07336
   keratan sulfate I biosynthesis, precursor 1 + UDP-N-acetylglucosamine -> H+ + keratan sulfate I biosynthesis, precursor 2 + UDP  (Golgi apparatus)
   Genes: B3GNT7 or B3GNT2 or B4GAT1 or QTGAL or B3GNT4 or B3GNT8 or B3GNT3 Closed in the default model.

3. MAR07337
   keratan sulfate I biosynthesis, precursor 2 + UDP-galactose -> H+ + keratan sulfate I biosynthesis, precursor 3 + UDP  (Golgi apparatus)
   Genes: B4GALT1 or B4GALT2 or B4GALT5 or B4GALT3 Closed in the default model.

4. MAR07338
   keratan sulfate I biosynthesis, precursor 3 + UDP-N-acetylglucosamine -> H+ + keratan sulfate I biosynthesis, precursor 4 + UDP  (Golgi apparatus)
   Genes: B3GNT7 or B3GNT2 or B4GAT1 or QTGAL or B3GNT4 or B3GNT8 or B3GNT3 Closed in the default model.

5. MAR07339, EC 2.8.2.-
   keratan sulfate I biosynthesis, precursor 4 + PAPS -> H+ + keratan sulfate I biosynthesis, precursor 5 + PAP  (Golgi apparatus)
   Genes: CHST5 or CHST4 or CHST2 or CHST6 Closed in the default model.

6. MAR07340
   keratan sulfate I biosynthesis, precursor 5 + UDP-galactose -> H+ + keratan sulfate I biosynthesis, precursor 6 + UDP  (Golgi apparatus)
   Genes: B4GALT1 or B4GALT2 or B4GALT5 or B4GALT3 Closed in the default model.

7. MAR07341
   keratan sulfate I biosynthesis, precursor 6 + UDP-N-acetylglucosamine -> H+ + keratan sulfate I biosynthesis, precursor 7 + UDP  (Golgi apparatus)
   Genes: B3GNT7 or B3GNT2 or B4GAT1 or QTGAL or B3GNT4 or B3GNT8 or B3GNT3 Closed in the default model.

8. MAR07342, EC 2.8.2.-
   keratan sulfate I biosynthesis, precursor 7 + PAPS -> H+ + keratan sulfate I biosynthesis, precursor 8 + PAP  (Golgi apparatus)
   Genes: CHST5 or CHST4 or CHST2 or CHST6 Closed in the default model.

9. MAR07343
   keratan sulfate I biosynthesis, precursor 8 + UDP-galactose -> H+ + keratan sulfate I biosynthesis, precursor 9 + UDP  (Golgi apparatus)
   Genes: B4GALT1 or B4GALT2 or B4GALT5 or B4GALT3 Closed in the default model.

10. MAR07344
   keratan sulfate I biosynthesis, precursor 9 + UDP-N-acetylglucosamine -> H+ + keratan sulfate I biosynthesis, precursor 10 + UDP  (Golgi apparatus)
   Genes: B3GNT7 or B3GNT2 or B4GAT1 or QTGAL or B3GNT4 or B3GNT8 or B3GNT3 Closed in the default model.

11. MAR07345, EC 2.8.2.-
   keratan sulfate I biosynthesis, precursor 10 + PAPS -> H+ + keratan sulfate I biosynthesis, precursor 11 + PAP  (Golgi apparatus)
   Genes: CHST5 or CHST4 or CHST2 or CHST6 Closed in the default model.

12. MAR07346
   keratan sulfate I biosynthesis, precursor 11 + UDP-galactose -> H+ + keratan sulfate I biosynthesis, precursor 12 + UDP  (Golgi apparatus)
   Genes: B4GALT1 or B4GALT2 or B4GALT5 or B4GALT3 Closed in the default model.

13. MAR07347
   keratan sulfate I biosynthesis, precursor 12 + UDP-N-acetylglucosamine -> H+ + keratan sulfate I biosynthesis, precursor 13 + UDP  (Golgi apparatus)
   Genes: B3GNT7 or B3GNT2 or B4GAT1 or QTGAL or B3GNT4 or B3GNT8 or B3GNT3 Closed in the default model.

14. MAR07348, EC 2.8.2.-
   keratan sulfate I biosynthesis, precursor 13 + PAPS -> H+ + keratan sulfate I biosynthesis, precursor 14 + PAP  (Golgi apparatus)
   Genes: CHST5 or CHST4 or CHST2 or CHST6 Closed in the default model.

15. MAR07349
   keratan sulfate I biosynthesis, precursor 14 + UDP-galactose -> H+ + keratan sulfate I biosynthesis, precursor 15 + UDP  (Golgi apparatus)
   Genes: B4GALT1 or B4GALT2 or B4GALT5 or B4GALT3 Closed in the default model.

16. MAR07350
   keratan sulfate I biosynthesis, precursor 15 + UDP-N-acetylglucosamine -> H+ + keratan sulfate I biosynthesis, precursor 16 + UDP  (Golgi apparatus)
   Genes: B3GNT7 or B3GNT2 or B4GAT1 or QTGAL or B3GNT4 or B3GNT8 or B3GNT3 Closed in the default model.

17. MAR07351, EC 2.8.2.-
   keratan sulfate I biosynthesis, precursor 16 + PAPS -> H+ + keratan sulfate I biosynthesis, precursor 17 + PAP  (Golgi apparatus)
   Genes: CHST5 or CHST4 or CHST2 or CHST6 Closed in the default model.

18. MAR07352
   keratan sulfate I biosynthesis, precursor 17 + UDP-galactose -> H+ + keratan sulfate I biosynthesis, precursor 18 + UDP  (Golgi apparatus)
   Genes: B4GALT1 or B4GALT2 or B4GALT5 or B4GALT3 Closed in the default model.

19. MAR07353
   keratan sulfate I biosynthesis, precursor 18 + UDP-N-acetylglucosamine -> H+ + keratan sulfate I biosynthesis, precursor 19 + UDP  (Golgi apparatus)
   Genes: B3GNT7 or B3GNT2 or B4GAT1 or QTGAL or B3GNT4 or B3GNT8 or B3GNT3 Closed in the default model.

20. MAR07354, EC 2.8.2.-
   keratan sulfate I biosynthesis, precursor 19 + PAPS -> H+ + keratan sulfate I biosynthesis, precursor 20 + PAP  (Golgi apparatus)
   Genes: CHST5 or CHST4 or CHST2 or CHST6 Closed in the default model.

21. MAR07355
   keratan sulfate I biosynthesis, precursor 20 + UDP-galactose -> H+ + keratan sulfate I biosynthesis, precursor 21 + UDP  (Golgi apparatus)
   Genes: B4GALT1 or B4GALT2 or B4GALT5 or B4GALT3 Closed in the default model.

22. MAR07356
   keratan sulfate I biosynthesis, precursor 21 + UDP-N-acetylglucosamine -> H+ + keratan sulfate I biosynthesis, precursor 22 + UDP  (Golgi apparatus)
   Genes: B3GNT7 or B3GNT2 or B4GAT1 or QTGAL or B3GNT4 or B3GNT8 or B3GNT3 Closed in the default model.

23. MAR07357, EC 2.8.2.-
   keratan sulfate I biosynthesis, precursor 22 + PAPS -> H+ + keratan sulfate I biosynthesis, precursor 23 + PAP  (Golgi apparatus)
   Genes: CHST5 or CHST4 or CHST2 or CHST6 Closed in the default model.

24. MAR07358
   keratan sulfate I biosynthesis, precursor 23 + UDP-galactose -> H+ + keratan sulfate I biosynthesis, precursor 24 + UDP  (Golgi apparatus)
   Genes: B4GALT1 or B4GALT2 or B4GALT5 or B4GALT3 Closed in the default model.

25. MAR07359
   keratan sulfate I biosynthesis, precursor 24 + UDP-N-acetylglucosamine -> H+ + keratan sulfate I biosynthesis, precursor 25 + UDP  (Golgi apparatus)
   Genes: B3GNT7 or B3GNT2 or B4GAT1 or QTGAL or B3GNT4 or B3GNT8 or B3GNT3 Closed in the default model.

26. MAR07360, EC 2.8.2.-
   keratan sulfate I biosynthesis, precursor 25 + PAPS -> H+ + keratan sulfate I biosynthesis, precursor 26 + PAP  (Golgi apparatus)
   Genes: CHST5 or CHST4 or CHST2 or CHST6 Closed in the default model.

27. MAR07361
   keratan sulfate I biosynthesis, precursor 26 + UDP-galactose -> H+ + keratan sulfate I biosynthesis, precursor 27 + UDP  (Golgi apparatus)
   Genes: B4GALT1 or B4GALT2 or B4GALT5 or B4GALT3 Closed in the default model.

28. MAR07362
   keratan sulfate I biosynthesis, precursor 27 + UDP-N-acetylglucosamine -> H+ + keratan sulfate I biosynthesis, precursor 28 + UDP  (Golgi apparatus)
   Genes: B3GNT7 or B3GNT2 or B4GAT1 or QTGAL or B3GNT4 or B3GNT8 or B3GNT3 Closed in the default model.

29. MAR07363, EC 2.8.2.-
   keratan sulfate I biosynthesis, precursor 28 + PAPS -> H+ + keratan sulfate I biosynthesis, precursor 29 + PAP  (Golgi apparatus)
   Genes: CHST5 or CHST4 or CHST2 or CHST6 Closed in the default model.

30. MAR07364
   keratan sulfate I biosynthesis, precursor 29 + UDP-galactose -> H+ + keratan sulfate I biosynthesis, precursor 30 + UDP  (Golgi apparatus)
   Genes: B4GALT1 or B4GALT2 or B4GALT5 or B4GALT3 Closed in the default model.

31. MAR07365
   keratan sulfate I biosynthesis, precursor 30 + UDP-N-acetylglucosamine -> H+ + keratan sulfate I biosynthesis, precursor 31 + UDP  (Golgi apparatus)
   Genes: B3GNT7 or B3GNT2 or B4GAT1 or QTGAL or B3GNT4 or B3GNT8 or B3GNT3 Closed in the default model.

32. MAR07366, EC 2.8.2.-
   keratan sulfate I biosynthesis, precursor 31 + PAPS -> H+ + keratan sulfate I biosynthesis, precursor 32 + PAP  (Golgi apparatus)
   Genes: CHST5 or CHST4 or CHST2 or CHST6 Closed in the default model.

33. MAR07367
   keratan sulfate I biosynthesis, precursor 32 + UDP-galactose -> H+ + keratan sulfate I biosynthesis, precursor 33 + UDP  (Golgi apparatus)
   Genes: B4GALT1 or B4GALT2 or B4GALT5 or B4GALT3 Closed in the default model.

34. MAR07368
   keratan sulfate I biosynthesis, precursor 33 + UDP-N-acetylglucosamine -> H+ + keratan sulfate I biosynthesis, precursor 34 + UDP  (Golgi apparatus)
   Genes: B3GNT7 or B3GNT2 or B4GAT1 or QTGAL or B3GNT4 or B3GNT8 or B3GNT3 Closed in the default model.

35. MAR07369, EC 2.8.2.-
   keratan sulfate I biosynthesis, precursor 34 + PAPS -> H+ + keratan sulfate I biosynthesis, precursor 35 + PAP  (Golgi apparatus)
   Genes: CHST5 or CHST4 or CHST2 or CHST6 Closed in the default model.

36. MAR07370
   keratan sulfate I biosynthesis, precursor 35 + UDP-galactose -> H+ + keratan sulfate I biosynthesis, precursor 36 + UDP  (Golgi apparatus)
   Genes: B4GALT1 or B4GALT2 or B4GALT5 or B4GALT3 Closed in the default model.

37. MAR07371, EC 2.8.2.17, 2.8.2.21
   keratan sulfate I biosynthesis, precursor 36 + PAPS -> H+ + keratan sulfate I + PAP  (Golgi apparatus)
   Genes: CHST3 or CHST7 or CHST1 Closed in the default model.

38. MAR07442, EC 2.4.99.4
   CMP-N-acetylneuraminate + core 2 -> CMP + H+ + keratan sulfate II biosynthesis, precursor 1  (Golgi apparatus)
   Genes: ST3GAL1 or ST3GAL4 or ST3GAL2

39. MAR07443
   keratan sulfate II biosynthesis, precursor 1 + UDP-galactose -> H+ + keratan sulfate II biosynthesis, precursor 2 + UDP  (Golgi apparatus)
   Genes: B4GALT1 or B4GALT2 or B4GALT5 or B4GALT3

40. MAR07444
   keratan sulfate II biosynthesis, precursor 2 + UDP-N-acetylglucosamine -> H+ + keratan sulfate II biosynthesis, precursor 3 + UDP  (Golgi apparatus)
   Genes: B3GNT7 or B3GNT2 or B4GAT1 or QTGAL or B3GNT4 or B3GNT8 or B3GNT3

41. MAR07445
   keratan sulfate II biosynthesis, precursor 3 + UDP-galactose -> H+ + keratan sulfate II biosynthesis, precursor 4 + UDP  (Golgi apparatus)
   Genes: B4GALT1 or B4GALT2 or B4GALT5 or B4GALT3

42. MAR07446
   keratan sulfate II biosynthesis, precursor 4 + UDP-N-acetylglucosamine -> H+ + keratan sulfate II biosynthesis, precursor 5 + UDP  (Golgi apparatus)
   Genes: B3GNT7 or B3GNT2 or B4GAT1 or QTGAL or B3GNT4 or B3GNT8 or B3GNT3

43. MAR07447, EC 2.8.2.-
   keratan sulfate II biosynthesis, precursor 5 + PAPS -> H+ + keratan sulfate II biosynthesis, precursor 6 + PAP  (Golgi apparatus)
   Genes: CHST5 or CHST4 or CHST2 or CHST6

44. MAR07448
   keratan sulfate II biosynthesis, precursor 6 + UDP-galactose -> H+ + keratan sulfate II biosynthesis, precursor 7 + UDP  (Golgi apparatus)
   Genes: B4GALT1 or B4GALT2 or B4GALT5 or B4GALT3

45. MAR07449
   keratan sulfate II biosynthesis, precursor 7 + UDP-N-acetylglucosamine -> H+ + keratan sulfate II biosynthesis, precursor 8 + UDP  (Golgi apparatus)
   Genes: B3GNT7 or B3GNT2 or B4GAT1 or QTGAL or B3GNT4 or B3GNT8 or B3GNT3

46. MAR07450, EC 2.8.2.-
   keratan sulfate II biosynthesis, precursor 8 + PAPS -> H+ + keratan sulfate II biosynthesis, precursor 9 + PAP  (Golgi apparatus)
   Genes: CHST5 or CHST4 or CHST2 or CHST6

47. MAR07451
   keratan sulfate II biosynthesis, precursor 9 + UDP-galactose -> H+ + keratan sulfate II biosynthesis, precursor 10 + UDP  (Golgi apparatus)
   Genes: B4GALT1 or B4GALT2 or B4GALT5 or B4GALT3

48. MAR07452, EC 2.8.2.17, 2.8.2.21
   keratan sulfate II biosynthesis, precursor 10 + PAPS -> H+ + keratan sulfate II (core 2-linked) + PAP  (Golgi apparatus)
   Genes: CHST3 or CHST7 or CHST1

49. MAR07471
   core 4 + 2 UDP-galactose -> 2 H+ + keratan sulfate II (core 4-linked), biosynthesis, precursor 1 + 2 UDP  (Golgi apparatus)
   Genes: B4GALT1 or B4GALT2 or B4GALT5 or B4GALT3

50. MAR07472, EC 2.4.99.4
   CMP-N-acetylneuraminate + keratan sulfate II (core 4-linked), biosynthesis, precursor 1 -> CMP + H+ + keratan sulfate II (core 4-linked), biosynthesis, precursor 2  (Golgi apparatus)
   Genes: ST3GAL1 or ST3GAL4 or ST3GAL2

51. MAR07473
   keratan sulfate II (core 4-linked), biosynthesis, precursor 2 + UDP-N-acetylglucosamine -> H+ + keratan sulfate II (core 4-linked), biosynthesis, precursor 3 + UDP  (Golgi apparatus)
   Genes: B3GNT7 or B3GNT2 or B4GAT1 or QTGAL or B3GNT4 or B3GNT8 or B3GNT3

52. MAR07474
   keratan sulfate II (core 4-linked), biosynthesis, precursor 3 + UDP-galactose -> H+ + keratan sulfate II (core 4-linked), biosynthesis, precursor 4 + UDP  (Golgi apparatus)
   Genes: B4GALT1 or B4GALT2 or B4GALT5 or B4GALT3

53. MAR07475
   keratan sulfate II (core 4-linked), biosynthesis, precursor 4 + UDP-N-acetylglucosamine -> H+ + keratan sulfate II (core 4-linked), biosynthesis, precursor 5 + UDP  (Golgi apparatus)
   Genes: B3GNT7 or B3GNT2 or B4GAT1 or QTGAL or B3GNT4 or B3GNT8 or B3GNT3

54. MAR07476, EC 2.8.2.-
   keratan sulfate II (core 4-linked), biosynthesis, precursor 5 + PAPS -> H+ + keratan sulfate II (core 4-linked), biosynthesis, precursor 6 + PAP  (Golgi apparatus)
   Genes: CHST5 or CHST4 or CHST2 or CHST6

55. MAR07477
   keratan sulfate II (core 4-linked), biosynthesis, precursor 6 + UDP-galactose -> H+ + keratan sulfate II (core 4-linked), biosynthesis, precursor 7 + UDP  (Golgi apparatus)
   Genes: B4GALT1 or B4GALT2 or B4GALT5 or B4GALT3

56. MAR07478
   keratan sulfate II (core 4-linked), biosynthesis, precursor 7 + UDP-N-acetylglucosamine -> H+ + keratan sulfate II (core 4-linked), biosynthesis, precursor 8 + UDP  (Golgi apparatus)
   Genes: B3GNT7 or B3GNT2 or B4GAT1 or QTGAL or B3GNT4 or B3GNT8 or B3GNT3

57. MAR07479, EC 2.8.2.-
   keratan sulfate II (core 4-linked), biosynthesis, precursor 8 + PAPS -> H+ + keratan sulfate II (core 4-linked), biosynthesis, precursor 9 + PAP  (Golgi apparatus)
   Genes: CHST5 or CHST4 or CHST2 or CHST6

58. MAR07480
   keratan sulfate II (core 4-linked), biosynthesis, precursor 9 + UDP-galactose -> H+ + keratan sulfate II (core 4-linked), biosynthesis, precursor 10 + UDP  (Golgi apparatus)
   Genes: B4GALT1 or B4GALT2 or B4GALT5 or B4GALT3

59. MAR07481, EC 2.8.2.17, 2.8.2.21
   keratan sulfate II (core 4-linked), biosynthesis, precursor 10 + PAPS -> H+ + keratan sulfate II (core 4-linked) + PAP  (Golgi apparatus)
   Genes: CHST3 or CHST7 or CHST1